Terpenoid backbone biosynthesis in an organism or community that the file does not name
Subsystem of SRR9205756.asm1 (Gibbons-Lab/2021_microbiome_course_data), a genome-scale metabolic model of an organism or community that the file does not name. It holds 3 reactions and 3 genes.
The model file names no subsystems; reactions are grouped by the subsystem or pathway that their identifiers have in BiGG, VMH, KEGG or MetaCyc, so a group may be only a fragment of its pathway.

reaction | equation | compartment | EC | gene rule | PMID
Geranylgeranyltranstransferase | Geranylgeranyl diphosphate + Isopentenyl diphosphate => All trans Pentaprenyl diphosphate + Diphosphate | cytosol | 2.5.1.81 | k141_33_123 or k141_56_10 | -
Trans pentaprenyltranstransferase | Isopentenyl diphosphate + All trans Pentaprenyl diphosphate => All trans Hexaprenyl diphosphate + Diphosphate | cytosol | 2.5.1.- | k141_56_10 | -
2C-methyl-D-erythritol 2,4 cyclodiphosphate dehydratase | 2-C-methyl-D-erythritol 2,4-cyclodiphosphate + NADPH => 1-hydroxy-2-methyl-2-(E)-butenyl 4-diphosphate + H2O + NADP+ | cytosol | - | k141_74_54 | -

Genes: k141_33_123, k141_56_10, k141_74_54